Fatty acid biosynthesis in Lacticaseibacillus paracasei subsp. paracasei
Subsystem of Lactobacillus paracasei subsp. paracasei CNCM I-2877 (Tjmoutinho/Lactobacillus), a genome-scale metabolic model of Lacticaseibacillus paracasei subsp. paracasei. It holds 12 reactions and 5 genes.
The model file names no subsystems; reactions are grouped by the subsystem or pathway that their identifiers have in BiGG, VMH, KEGG or MetaCyc, so a group may be only a fragment of its pathway.

reaction | equation | compartment | EC | gene rule | PMID
[Acyl-carrier-protein] acetyltransferase | CoA + H+ + hexadecanoyl-acp <=> Palmitoyl-CoA + ACP | cytosol | - | 1256195_._3_._peg_._1688 | -
Malonyl-CoA:[acyl-carrier-protein] S-malonyltransferase | H+ + Malonyl-CoA + ACP <=> CoA + Malonyl-acyl-carrierprotein- | cytosol | 2.3.1.39, 2.3.1.85, 2.3.1.86 | 1256195_._3_._peg_._1688 | -
butyryl-[acyl-carrier protein]:malonyl-[acyl-carrier-protein] C-acyltransferase (decarboxylating) | Butyryl-ACP + Malonyl-acyl-carrierprotein- => CO2 + 3-Oxohexanoyl-[acp] + ACP | cytosol | 2.3.1.179, 2.3.1.180, 2.3.1.41 | 1256195_._3_._peg_._1691 and 1256195_._3_._peg_._1933 | -
acetyl-CoA:[acyl-carrier-protein] S-acetyltransferase | Acetyl-CoA + ACP <=> CoA + Acetyl-ACP | cytosol | 2.3.1.179, 2.3.1.180, 2.3.1.38 | 1256195_._3_._peg_._1691 and 1256195_._3_._peg_._1933 | -
Acyl-[acyl-carrier-protein]:malonyl-[acyl-carrier-protein] C-acyltransferase (decarboxylating) | Malonyl-acyl-carrierprotein- + Acetyl-ACP => CO2 + Acetoacetyl-ACP + ACP | cytosol | 2.3.1.179, 2.3.1.180, 2.3.1.41 | 1256195_._3_._peg_._1691 and 1256195_._3_._peg_._1933 | -
hexanoyl-[acyl-carrier protein]:malonyl-[acyl-carrier-protein] C-acyltransferase (decarboxylating) | H+ + Hexanoyl-ACP + Malonyl-acyl-carrierprotein- => CO2 + 3-oxooctanoyl-acp + ACP | cytosol | 2.3.1.179, 2.3.1.180, 2.3.1.41 | 1256195_._3_._peg_._1691 and 1256195_._3_._peg_._1933 | -
Decanoyl-[acyl-carrier protein]:malonyl-[acyl-carrier-protein] C-acyltransferase (decarboxylating) | Decanoyl-ACP + Malonyl-acyl-carrierprotein- => CO2 + 3-oxododecanoyl-acp + ACP | cytosol | 2.3.1.179, 2.3.1.180, 2.3.1.41 | 1256195_._3_._peg_._1691 and 1256195_._3_._peg_._1933 | -
dodecanoyl-[acyl-carrier-protein]:malonyl-[acyl-carrier-protein] C-acyltransferase (decarboxylating) | Dodecanoyl-ACP + Malonyl-acyl-carrierprotein- => CO2 + 3-oxotetradecanoyl-acp + ACP | cytosol | 2.3.1.179, 2.3.1.180, 2.3.1.41 | 1256195_._3_._peg_._1691 and 1256195_._3_._peg_._1933 | -
Tetradecanoyl-[acyl-carrier protein]:malonyl-[acyl-carrier-protein] C-acyltransferase (decarboxylating) | Myristoyl-ACP + Malonyl-acyl-carrierprotein- => CO2 + 3-oxohexadecanoyl-acp + ACP | cytosol | 2.3.1.179, 2.3.1.180, 2.3.1.41 | 1256195_._3_._peg_._1691 and 1256195_._3_._peg_._1933 | -
Octanoyl-[acyl-carrier protein]:malonyl-[acyl-carrier-protein] C-acyltransferase (decarboxylating) | Octanoyl-ACP + Malonyl-acyl-carrierprotein- => CO2 + 3-oxodecanoyl-acp + ACP | cytosol | 2.3.1.179, 2.3.1.180, 2.3.1.41 | 1256195_._3_._peg_._1691 and 1256195_._3_._peg_._1933 | -
Palmitate:CoA ligase (AMP-forming) | ATP + CoA + Palmitate => PPi + AMP + H+ + Palmitoyl-CoA | cytosol | 6.2.1.3 | 1256195_._3_._peg_._1564 | -
Acetyl-CoA:carbon-dioxide ligase (ADP-forming) | ATP + Acetyl-CoA + H2CO3 <=> ADP + Phosphate + H+ + Malonyl-CoA | cytosol | 6.4.1.2 | 1256195_._3_._peg_._815 | -

Genes: 1256195_._3_._peg_._1691, 1256195_._3_._peg_._1933, 1256195_._3_._peg_._1688, 1256195_._3_._peg_._1564, 1256195_._3_._peg_._815